A KEGG organism pathway
Organism: Synechococcus sp. KORDI-100 (Prokaryotes > Bacteria > Cyanobacteriota > Synechococcus)
Projected from a reference pathway through KEGG orthologs, so not all of it need apply to this organism.

## Reaction sequence 1 (genes listed for only part of it)
(1) Pyruvate => (R)-2-Methylmalate. Reaction R07399. No gene is listed for this step.
(2) (R)-2-Methylmalate <=> 2-Methylmaleate. (R)-2-Methylmalate <=> 2-Methylmaleate + H2O (R03896, EC 4.2.1.35). Catalysed by 3-isopropylmalate/(R)-2-methylmalate dehydratase large subunit: KR100_02635; 3-isopropylmalate/(R)-2-methylmalate dehydratase small subunit: KR100_02640.
(3) 2-Methylmaleate <=> D-erythro-3-Methylmalate. 2-Methylmaleate + H2O <=> D-erythro-3-Methylmalate (R03898, EC 4.2.1.35). Catalysed by 3-isopropylmalate/(R)-2-methylmalate dehydratase large subunit: KR100_02635; 3-isopropylmalate/(R)-2-methylmalate dehydratase small subunit: KR100_02640.
(4) D-erythro-3-Methylmalate <=> 2-Oxobutanoate. 2-Oxobutanoate + CO2 + NADH + H+ <=> D-erythro-3-Methylmalate + NAD+ (R00994, EC 1.1.1.85). Catalysed by 3-isopropylmalate dehydrogenase: KR100_06210.

## Further reactions
Pyruvate => (S)-2-Acetolactate. (S)-2-Acetolactate + CO2 <=> 2 Pyruvate (R00226, EC 2.2.1.6). Catalysed by acetolactate synthase I/II/III large subunit: KR100_02910, KR100_05315; acetolactate synthase I/III small subunit: KR100_12360.

## Compounds on the reference map, across all species
Pyruvate; Acetyl-CoA; L-Glutamate; 2-Oxoglutarate; Acetate; Glyoxylate; Propanoyl-CoA; 2-Oxobutanoate; cis-Aconitate; Itaconate; Itaconyl-CoA; 4-Methylene-L-glutamate; (R)-Acetoin; (3S)-Citramalyl-CoA; 4-Methylene-L-glutamine; Mesaconate; 2-Methylmaleate; trans-Aconitate; (R)-2-Methylmalate; (S)-2-Methylmalate; 2-Hydroxyglutarate; Propanoyl phosphate; L-threo-3-Methylaspartate; (S)-2-Acetolactate; L-erythro-3-Methylmalyl-CoA; 2-Methylfumaryl-CoA; L-threo-3-Methylmalate; Methyloxaloacetate; D-threo-3-Methylmalate; D-erythro-3-Methylmalate; Parapyruvate; 4-Hydroxy-4-methylglutamate; 4-Methylene-2-oxoglutarate; 4-Methyl-L-glutamate; 2-Hydroxyparaconate

This pathway is C5-Branched dibasic acid metabolism - Synechococcus sp. KORDI-100.
KEGG pathway synk00660
Class: Metabolism > Carbohydrate metabolism

## Related pathways
Glycolysis / Gluconeogenesis; Citrate cycle (TCA cycle); Alanine, aspartate and glutamate metabolism; Valine, leucine and isoleucine biosynthesis; Pyruvate metabolism; Propanoate metabolism; Nicotinate and nicotinamide metabolism
